One subsystem of Lactobacillus acidophilus ATCC 4796 (Tjmoutinho/Lactobacillus), a genome-scale metabolic model of Lactobacillus acidophilus ATCC 4796: 4 reactions and 5 genes.
The model file names no subsystems; reactions are grouped by the subsystem or pathway that their identifiers have in BiGG, VMH, KEGG or MetaCyc, so a group may be only a fragment of its pathway.

1. beta-D-Galactosyl-1,4-beta-D-glucosylceramide galactohydrolase, EC 3.2.1.23
   H2O + LacCer <-> Galactose + Glucocerebroside  (cytosol)
   Genes: 525306_._3_._peg_._1054 or 525306_._3_._peg_._1154 or 525306_._3_._peg_._1155

2. beta-D-Galactosyl-1,4-beta-D-glucosylceramide galactohydrolase, EC 3.2.1.23
   H2O + LacCer <-> beta D-Galactose + Glucocerebroside  (cytosol)
   Genes: 525306_._3_._peg_._1054 or 525306_._3_._peg_._1154 or 525306_._3_._peg_._1155

3. Sphingomyelin cholinephosphohydrolase, EC 3.1.4.12
   H2O + Sphingomyelin <-> H+ + Ceramide + Phosphocholine  (cytosol)
   Genes: 525306_._3_._peg_._623

4. Acylneuraminyl hydrolase, EC 3.2.1.18
   Neu5Ac + Cerebroside <-> H2O + GM4  (cytosol)
   Genes: 525306_._3_._peg_._559

Subsystem: Sphingolipid metabolism